Base excision repair - Marinomonas sp. RS-M-Aa-14
KEGG pathway mrsm03410
Organism: Marinomonas sp. RS-M-Aa-14 (Prokaryotes > Bacteria > other Gammaproteobacteria > Marinomonas)
Genes are placed on KEGG's reference pathway by orthology. The organism may not use every step.
Only part of this genome's gene assignments is listed here.
Class: Genetic Information Processing > Replication and repair

[Genes]
ung (ACJ3XJ_20240): uracil-DNA glycosylase [K03648; EC 3.2.2.27]
